One subsystem of Mada85 (Talon-Jost/SynCom), a genome-scale metabolic model of an organism or community that the file does not name: 9 reactions and 9 genes.

- H2O + ATP -> Phosphate + H+ + ADP in the cytosol. ATP phosphohydrolase (protein-secreting) (EC 7.1.2.2, 3.6.3.14), encoded by (gnl_DSMZ_unitig_0_quiver_consensus_850655_852289 and gnl_DSMZ_unitig_0_quiver_consensus_853310_854761) or gnl_DSMZ_unitig_0_quiver_consensus_1332275_1333696 or gnl_DSMZ_unitig_0_quiver_consensus_2886729_2887808 or gnl_DSMZ_unitig_0_quiver_consensus_289687_288911 or gnl_DSMZ_unitig_0_quiver_consensus_600569_601720 or gnl_DSMZ_unitig_0_quiver_consensus_866182_868032. KEGG R00086; MetaNetX MNXR96131.
- 2 H2O + dCTP -> PPi + H+ + NH3 + dUMP in the cytosol. dCTP aminohydrolase (dUMP-forming) (EC 3.5.4.30), encoded by gnl_DSMZ_unitig_0_quiver_consensus_2892398_2891841. KEGG R07307; MetaNetX MNXR110979.
- 5-10-Methylenetetrahydrofolate + dUMP -> Dihydrofolate + dTMP in the cytosol. 5,10-Methylenetetrahydrofolate:dUMP C-methyltransferase (EC 2.1.1.45), encoded by gnl_DSMZ_unitig_0_quiver_consensus_2110451_2111266. KEGG R02101; MetaNetX MNXR104889.
- 5-10-Methylenetetrahydrofolate + dUMP + FMNH2 <-> H+ + FMN + Tetrahydrofolate + dTMP in the cytosol. TMDSf (EC 2.1.1.45), encoded by gnl_DSMZ_unitig_0_quiver_consensus_2110451_2111266.
- ADP + trdrd -> H2O + dADP + trdox in the cytosol. 2'-Deoxyadenosine 5'-diphosphate:oxidized-thioredoxin 2'-oxidoreductase (EC 1.17.4.1), no gene assigned. KEGG R02017; MetaNetX MNXR104060.
- H2O + trdox + 2'-Deoxyribonucleoside diphosphate <-> trdrd + Ribonucleoside diphosphate in the cytosol. 2'-Deoxyribonucleoside diphosphate:oxidized-thioredoxin 2'-oxidoreductase (EC 1.17.4.1), no gene assigned. KEGG R04294; MetaNetX MNXR108790.
- GDP + trdrd -> H2O + dGDP + trdox in the cytosol. 2'-Deoxyguanosine 5'-diphosphate:oxidized-thioredoxin 2'-oxidoreductase (EC 1.17.4.1), no gene assigned. KEGG R02019; MetaNetX MNXR104062.
- UDP + trdrd -> H2O + trdox + dUDP in the cytosol. 2'-Deoxyuridine 5'-diphosphate:oxidized-thioredoxin 2'-oxidoreductase (EC 1.17.4.1), no gene assigned. KEGG R02018; MetaNetX MNXR104066.
- CDP + trdrd -> H2O + dCDP + trdox in the cytosol. 2'-Deoxycytidine diphosphate:oxidized-thioredoxin 2'-oxidoreductase (EC 1.17.4.1), no gene assigned. KEGG R02024; MetaNetX MNXR104064.

Subsystem: pyrimidine deoxyribonucleotides de novo biosynthesis IV